AGORA2 Cronobacter sakazakii 2151: Fatty acid synthesis
Organism: Cronobacter sakazakii 2151
124 reactions and 19 genes.

reaction | equation | compartment | EC | gene rule | PMID
EAR100x: enoyl-[acyl-carrier-protein] reductase (NADH) (n-C10:0) | proton + Nicotinamide adenine dinucleotide - reduced + trans-Dec-2-enoyl-[acyl-carrier protein] → Decanoyl-ACP (n-C10:0ACP) + Nicotinamide adenine dinucleotide | cytosol | 1.3.1.9 | UOI_RS0112770 | -
3OAS120: 3-oxoacyl-[acyl-carrier-protein] synthase (n-C12:0) | Decanoyl-ACP (n-C10:0ACP) + proton + Malonyl-[acyl-carrier protein] → 3-Oxododecanoyl-[acyl-carrier protein] + acyl carrier protein + Carbon dioxide | cytosol | 2.3.1.41 | (UOI_RS0109845 and UOI_RS0109865) or UOI_RS0115730 | -
3OAR120: 3-oxoacyl-[acyl-carrier-protein] reductase (n-C12:0) | 3-Oxododecanoyl-[acyl-carrier protein] + proton + Nicotinamide adenine dinucleotide phosphate - reduced ⇌ (R)-3-Hydroxydodecanoyl-[acyl-carrier protein] + Nicotinamide adenine dinucleotide phosphate | cytosol | 1.1.1.100 | UOI_RS0111395 or UOI_RS0114135 or UOI_RS0114130 or UOI_RS0115020 or UOI_RS0109855 or UOI_RS0113075 | -
FAS140ACPrev: Fatty-acyl-ACP synthase (n-C14:0ACP), reversed | acyl carrier protein + Carbon dioxide + Water + Myristoyl-ACP (n-C14:0ACP) + 2 Nicotinamide adenine dinucleotide phosphate → Dodecanoyl-ACP (n-C12:0ACP) + 3 proton + Malonyl-[acyl-carrier protein] + 2 Nicotinamide adenine dinucleotide phosphate - reduced | cytosol | - | - | -
3OAS140: 3-oxoacyl-[acyl-carrier-protein] synthase (n-C14:0) | Dodecanoyl-ACP (n-C12:0ACP) + proton + Malonyl-[acyl-carrier protein] → 3-Oxotetradecanoyl-[acyl-carrier protein] + acyl carrier protein + Carbon dioxide | cytosol | 2.3.1.41 | (UOI_RS0109845 and UOI_RS0109865) or UOI_RS0115730 | -
3OAR140: 3-oxoacyl-[acyl-carrier-protein] reductase (n-C14:0) | 3-Oxotetradecanoyl-[acyl-carrier protein] + proton + Nicotinamide adenine dinucleotide phosphate - reduced ⇌ (R)-3-Hydroxytetradecanoyl-[acyl-carrier protein] + Nicotinamide adenine dinucleotide phosphate | cytosol | 1.1.1.100 | UOI_RS0114135 or UOI_RS0111395 or UOI_RS0114130 or UOI_RS0113075 or UOI_RS0115020 or UOI_RS0109855 | -
3OAS100: 3-oxoacyl-[acyl-carrier-protein] synthase (n-C10:0) | proton + Malonyl-[acyl-carrier protein] + Octanoyl-ACP (n-C8:0ACP) → 3-Oxodecanoyl-[acyl-carrier protein] + acyl carrier protein + Carbon dioxide | cytosol | 2.3.1.41 | (UOI_RS0109845 and UOI_RS0109865) or UOI_RS0115730 | -
3OAR100: 3-oxoacyl-[acyl-carrier-protein] reductase (n-C10:0) | 3-Oxodecanoyl-[acyl-carrier protein] + proton + Nicotinamide adenine dinucleotide phosphate - reduced ⇌ (R)-3-Hydroxydecanoyl-[acyl-carrier protein] + Nicotinamide adenine dinucleotide phosphate | cytosol | 1.1.1.100 | UOI_RS0111395 or UOI_RS0114135 or UOI_RS0114130 or UOI_RS0115020 or UOI_RS0109855 or UOI_RS0113075 | -
3OAS10M11: 10-methyl-undecanoyl-ACPmalonyl-[acyl-carrier-protein] C-acyltransferase (decarboxylating) | 10-methyl-undecanoyl-ACP + proton + Malonyl-[acyl-carrier protein] → 12-methyl-3-oxo-tridecanoyl-ACP + acyl carrier protein + Carbon dioxide | cytosol | 2.3.1.41 | UOI_RS0109865 and UOI_RS0109845 | -
3OAR12M13: 12-methyl-3-oxo-tridecanoyl-ACPNADP+ oxidoreductase | 12-methyl-3-oxo-tridecanoyl-ACP + proton + Nicotinamide adenine dinucleotide phosphate - reduced ⇌ 12-methyl-3-hydroxy-tridecanoyl-ACP + Nicotinamide adenine dinucleotide phosphate | cytosol | 1.1.1.100 | UOI_RS0114130 or UOI_RS0111395 or UOI_RS0114135 or UOI_RS0113075 or UOI_RS0109855 or UOI_RS0115020 | -
3OAS10M12: 10-methyl-dodecanoyl-ACPmalonyl-[acyl-carrier-protein] C-acyltransferase (decarboxylating) | 10-methyl-dodecanoyl-ACP + proton + Malonyl-[acyl-carrier protein] → 12-methyl-3-oxo-tetra-decanoyl-ACP + acyl carrier protein + Carbon dioxide | cytosol | 2.3.1.41 | UOI_RS0109845 and UOI_RS0109865 | -
3OAR12M14: 12-methyl-3-oxo-tetra-decanoyl-ACPNADP+ oxidoreductase | 12-methyl-3-oxo-tetra-decanoyl-ACP + proton + Nicotinamide adenine dinucleotide phosphate - reduced ⇌ 12-methyl-3-hydroxy-tetra-decanoyl-ACP + Nicotinamide adenine dinucleotide phosphate | cytosol | 1.1.1.100 | UOI_RS0114130 or UOI_RS0114135 or UOI_RS0111395 or UOI_RS0113075 or UOI_RS0109855 or UOI_RS0115020 | -
3HAD12M14: 12-methyl-3-hydroxy-tetra-decanoyl-ACP hydro-lyase | 12-methyl-3-hydroxy-tetra-decanoyl-ACP → 12-methyl-trans-tetra-dec-2-enoyl-ACP + Water | cytosol | 4.2.1.59 | - | -
EAR12M14x: 12-methyl-trans-tetra-dec-2-enoyl-ACPNAD+ oxidoreductase (A-specific) | 12-methyl-trans-tetra-dec-2-enoyl-ACP + proton + Nicotinamide adenine dinucleotide - reduced → 12-methyl-tetra-decanoyl-ACP + Nicotinamide adenine dinucleotide | cytosol | 1.3.1.9 | UOI_RS0112770 | -
3OAS12M14: 12-methyl-tetra-decanoyl-ACPmalonyl-[acyl-carrier-protein] C-acyltransferase (decarboxylating) | 12-methyl-tetra-decanoyl-ACP + proton + Malonyl-[acyl-carrier protein] → 14-methyl-3-oxo-hexa-decanoyl-ACP + acyl carrier protein + Carbon dioxide | cytosol | 2.3.1.41 | UOI_RS0109845 and UOI_RS0109865 | -
3OAR14M16: 14-methyl-3-oxo-hexa-decanoyl-ACPNADP+ oxidoreductase | 14-methyl-3-oxo-hexa-decanoyl-ACP + proton + Nicotinamide adenine dinucleotide phosphate - reduced ⇌ 14-methyl-3-hydroxy-hexa-decanoyl-ACP + Nicotinamide adenine dinucleotide phosphate | cytosol | 1.1.1.100 | UOI_RS0113075 or UOI_RS0109855 or UOI_RS0115020 or UOI_RS0114130 or UOI_RS0111395 or UOI_RS0114135 | -
3HAD14M16: 14-methyl-3-hydroxy-hexa-decanoyl-ACP hydro-lyase | 14-methyl-3-hydroxy-hexa-decanoyl-ACP → 14-methyl-trans-hexa-dec-2-enoyl-ACP + Water | cytosol | 4.2.1.59 | - | -
EAR14M16x: 14-methyl-trans-hexa-dec-2-enoyl-ACPNAD+ oxidoreductase (A-specific) | 14-methyl-trans-hexa-dec-2-enoyl-ACP + proton + Nicotinamide adenine dinucleotide - reduced → 14-methyl-hexa-decanoyl-ACP + Nicotinamide adenine dinucleotide | cytosol | 1.3.1.9 | UOI_RS0112770 | -
3OAS11M12: 11-methyl-dodecanoyl-ACPmalonyl-[acyl-carrier-protein] C-acyltransferase (decarboxylating) | 11-methyl-dodecanoyl-ACP + proton + Malonyl-[acyl-carrier protein] → 13-methyl-3-oxo-tetra-decanoyl-ACP + acyl carrier protein + Carbon dioxide | cytosol | 2.3.1.41 | UOI_RS0109845 and UOI_RS0109865 | -
3OAR13M14: 13-methyl-3-oxo-tetra-decanoyl-ACPNADP+ oxidoreductase | 13-methyl-3-oxo-tetra-decanoyl-ACP + proton + Nicotinamide adenine dinucleotide phosphate - reduced ⇌ 13-methyl-3-hydroxy-tetra-decanoyl-ACP + Nicotinamide adenine dinucleotide phosphate | cytosol | 1.1.1.100 | UOI_RS0111395 or UOI_RS0114135 or UOI_RS0114130 or UOI_RS0113075 or UOI_RS0115020 or UOI_RS0109855 | -
3HAD13M14: 13-methyl-3-hydroxy-tetra-decanoyl-ACP hydro-lyase | 13-methyl-3-hydroxy-tetra-decanoyl-ACP → 13-methyl-trans-tetra-dec-2-enoyl-ACP + Water | cytosol | 4.2.1.59 | - | -
EAR13M14x: 13-methyl-trans-tetra-dec-2-enoyl-ACPNAD+ oxidoreductase (A-specific) | 13-methyl-trans-tetra-dec-2-enoyl-ACP + proton + Nicotinamide adenine dinucleotide - reduced → 13-methyl-tetra-decanoyl-ACP + Nicotinamide adenine dinucleotide | cytosol | 1.3.1.9 | UOI_RS0112770 | -
3OAS13M14: 13-methyl-tetra-decanoyl-ACPmalonyl-[acyl-carrier-protein] C-acyltransferase (decarboxylating) | 13-methyl-tetra-decanoyl-ACP + proton + Malonyl-[acyl-carrier protein] → 15-methyl-3-oxo-hexa-decanoyl-ACP + acyl carrier protein + Carbon dioxide | cytosol | 2.3.1.41 | UOI_RS0109845 and UOI_RS0109865 | -
3OAR15M16: 15-methyl-3-oxo-hexa-decanoyl-ACPNADP+ oxidoreductase | 15-methyl-3-oxo-hexa-decanoyl-ACP + proton + Nicotinamide adenine dinucleotide phosphate - reduced ⇌ 15-methyl-3-hydroxy-hexa-decanoyl-ACP + Nicotinamide adenine dinucleotide phosphate | cytosol | 1.1.1.100 | UOI_RS0115020 or UOI_RS0109855 or UOI_RS0113075 or UOI_RS0111395 or UOI_RS0114135 or UOI_RS0114130 | -
3HAD15M16: 15-methyl-3-hydroxy-hexa-decanoyl-ACP hydro-lyase | 15-methyl-3-hydroxy-hexa-decanoyl-ACP → 15-methyl-trans-hexa-dec-2-enoyl-ACP + Water | cytosol | 4.2.1.59 | - | -
EAR15M16x: 15-methyl-trans-hexa-dec-2-enoyl-ACPNAD+ oxidoreductase (A-specific) | 15-methyl-trans-hexa-dec-2-enoyl-ACP + proton + Nicotinamide adenine dinucleotide - reduced → 15-methyl-hexa-decanoyl-ACP + Nicotinamide adenine dinucleotide | cytosol | 1.3.1.9 | UOI_RS0112770 | -
3OAS12M13: 12-methyl-tridecanoyl-ACPmalonyl-[acyl-carrier-protein] C-acyltransferase (decarboxylating) | 12-methyl-tridecanoyl-ACP + proton + Malonyl-[acyl-carrier protein] → 14-methyl-3-oxo-pentadecanoyl-ACP + acyl carrier protein + Carbon dioxide | cytosol | 2.3.1.41 | UOI_RS0109865 and UOI_RS0109845 | -
3OAR14M15: 14-methyl-3-oxo-pentadecanoyl-ACPNADP+ oxidoreductase | 14-methyl-3-oxo-pentadecanoyl-ACP + proton + Nicotinamide adenine dinucleotide phosphate - reduced ⇌ 14-methyl-3-hydroxy-pentadecanoyl-ACP + Nicotinamide adenine dinucleotide phosphate | cytosol | 1.1.1.100 | UOI_RS0114135 or UOI_RS0111395 or UOI_RS0114130 or UOI_RS0113075 or UOI_RS0115020 or UOI_RS0109855 | -
3OAS160: 3-oxoacyl-[acyl-carrier-protein] synthase (n-C16:0) | proton + Malonyl-[acyl-carrier protein] + Myristoyl-ACP (n-C14:0ACP) → 3-Oxohexadecanoyl-[acyl-carrier protein] + acyl carrier protein + Carbon dioxide | cytosol | 2.3.1.41 | (UOI_RS0109845 and UOI_RS0109865) or UOI_RS0115730 | -
3OAR160: 3-oxoacyl-[acyl-carrier-protein] reductase (n-C16:0) | 3-Oxohexadecanoyl-[acyl-carrier protein] + proton + Nicotinamide adenine dinucleotide phosphate - reduced ⇌ R-3-hydroxypalmitoyl-[acyl-carrier protein] + Nicotinamide adenine dinucleotide phosphate | cytosol | 1.1.1.100 | UOI_RS0109855 or UOI_RS0115020 or UOI_RS0113075 or UOI_RS0114130 or UOI_RS0114135 or UOI_RS0111395 | -
3OAS180: 3-oxoacyl-[acyl-carrier-protein] synthase (n-C18:0) | proton + Malonyl-[acyl-carrier protein] + Palmitoyl-ACP (n-C16:0ACP) → 3-Oxooctadecanoyl-[acyl-carrier protein] + acyl carrier protein + Carbon dioxide | cytosol | 2.3.1.41 | UOI_RS0109845 and UOI_RS0109865 | -
3OAR180: 3-oxoacyl-[acyl-carrier-protein] reductase (n-C18:0) | 3-Oxooctadecanoyl-[acyl-carrier protein] + proton + Nicotinamide adenine dinucleotide phosphate - reduced ⇌ (R)-3-Hydroxyoctadecanoyl-[acyl-carrier protein] + Nicotinamide adenine dinucleotide phosphate | cytosol | 1.1.1.100 | UOI_RS0113075 or UOI_RS0109855 or UOI_RS0115020 or UOI_RS0114130 or UOI_RS0114135 or UOI_RS0111395 | -
3OAS2M3: 2-methylpropionyl-ACPmalonyl-[acyl-carrier-protein] C-acyltransferase (decarboxylating) | 2-methylpropionyl-ACP,isobutyryl-ACP + proton + Malonyl-[acyl-carrier protein] → 4-methyl-3-oxo-pentanoyl-ACP + acyl carrier protein + Carbon dioxide | cytosol | 2.3.1.41 | UOI_RS0109865 and UOI_RS0109845 | -
3OAR4M5: 4-methyl-3-oxo-pentanoyl-ACPNADP+ oxidoreductase | 4-methyl-3-oxo-pentanoyl-ACP + proton + Nicotinamide adenine dinucleotide phosphate - reduced ⇌ 4-methyl-3-hydroxy-pentanoyl-ACP + Nicotinamide adenine dinucleotide phosphate | cytosol | 1.1.1.100 | UOI_RS0114135 or UOI_RS0111395 or UOI_RS0114130 or UOI_RS0115020 or UOI_RS0109855 or UOI_RS0113075 | -
3OAS3M4: 3-methylbutanoyl-ACPmalonyl-[acyl-carrier-protein] C-acyltransferase (decarboxylating) | 3-methylbutanoyl-ACP,isovaleryl-ACP + proton + Malonyl-[acyl-carrier protein] → 5-methyl-3-oxo-hexanoyl-ACP + acyl carrier protein + Carbon dioxide | cytosol | 2.3.1.41 | UOI_RS0109845 and UOI_RS0109865 | -
3OAR5M6: 5-methyl-3-oxo-hexanoyl-ACPNADP+ oxidoreductase | 5-methyl-3-oxo-hexanoyl-ACP + proton + Nicotinamide adenine dinucleotide phosphate - reduced ⇌ 5-methyl-3-hydroxy-hexanoyl-ACP + Nicotinamide adenine dinucleotide phosphate | cytosol | 1.1.1.100 | UOI_RS0109855 or UOI_RS0115020 or UOI_RS0113075 or UOI_RS0114130 or UOI_RS0111395 or UOI_RS0114135 | -
3HAD5M6: 5-methyl-3-hydroxy-hexanoyl-ACP hydro-lyase | 5-methyl-3-hydroxy-hexanoyl-ACP → 5-methyl-trans-hex-2-enoyl-ACP + Water | cytosol | 4.2.1.59 | - | -
EAR5M6x: 5-methyl-trans-hex-2-enoyl-ACPNAD+ oxidoreductase (A-specific) | 5-methyl-trans-hex-2-enoyl-ACP + proton + Nicotinamide adenine dinucleotide - reduced → 5-methyl-hexanoyl-ACP + Nicotinamide adenine dinucleotide | cytosol | 1.3.1.9 | UOI_RS0112770 | -
3OAS5M6: 5-methyl-hexanoyl-ACPmalonyl-[acyl-carrier-protein] C-acyltransferase (decarboxylating) | 5-methyl-hexanoyl-ACP + proton + Malonyl-[acyl-carrier protein] → 7-methyl-3-oxo-octanoyl-ACP + acyl carrier protein + Carbon dioxide | cytosol | 2.3.1.41 | UOI_RS0109865 and UOI_RS0109845 | -
3OAR7M8: 7-methyl-3-oxo-octanoyl-ACPNADP+ oxidoreductase | 7-methyl-3-oxo-octanoyl-ACP + proton + Nicotinamide adenine dinucleotide phosphate - reduced ⇌ 7-methyl-3-hydroxy-octanoyl-ACP + Nicotinamide adenine dinucleotide phosphate | cytosol | 1.1.1.100 | UOI_RS0113075 or UOI_RS0115020 or UOI_RS0109855 or UOI_RS0111395 or UOI_RS0114135 or UOI_RS0114130 | -
3HAD7M8: 7-methyl-3-hydroxy-octanoyl-ACP hydro-lyase | 7-methyl-3-hydroxy-octanoyl-ACP → 7-methyl-trans-oct-2-enoyl-ACP + Water | cytosol | 4.2.1.59 | - | -
EAR7M8x: 7-methyl-trans-oct-2-enoyl-ACPNAD+ oxidoreductase (A-specific) | 7-methyl-trans-oct-2-enoyl-ACP + proton + Nicotinamide adenine dinucleotide - reduced → 7-methyl-octanoyl-ACP + Nicotinamide adenine dinucleotide | cytosol | 1.3.1.9 | UOI_RS0112770 | -
3OAS7M8: 7-methyl-octanoyl-ACPmalonyl-[acyl-carrier-protein] C-acyltransferase (decarboxylating) | 7-methyl-octanoyl-ACP + proton + Malonyl-[acyl-carrier protein] → 9-methyl-3-oxo-decanoyl-ACP + acyl carrier protein + Carbon dioxide | cytosol | 2.3.1.41 | UOI_RS0109845 and UOI_RS0109865 | -
3OAR9M10: 9-methyl-3-oxo-decanoyl-ACPNADP+ oxidoreductase | 9-methyl-3-oxo-decanoyl-ACP + proton + Nicotinamide adenine dinucleotide phosphate - reduced ⇌ 9-methyl-3-hydroxy-decanoyl-ACP + Nicotinamide adenine dinucleotide phosphate | cytosol | 1.1.1.100 | UOI_RS0113075 or UOI_RS0115020 or UOI_RS0109855 or UOI_RS0114135 or UOI_RS0111395 or UOI_RS0114130 | -
3HAD9M10: 9-methyl-3-hydroxy-decanoyl-ACP hydro-lyase | 9-methyl-3-hydroxy-decanoyl-ACP → 9-methyl-trans-dec-2-enoyl-ACP + Water | cytosol | 4.2.1.59 | - | -
EAR9M10x: 9-methyl-trans-dec-2-enoyl-ACPNAD+ oxidoreductase (A-specific) | 9-methyl-trans-dec-2-enoyl-ACP + proton + Nicotinamide adenine dinucleotide - reduced → 9-methyl-decanoyl-ACP + Nicotinamide adenine dinucleotide | cytosol | 1.3.1.9 | UOI_RS0112770 | -
3OAS9M10: 9-methyl-decanoyl-ACPmalonyl-[acyl-carrier-protein] C-acyltransferase (decarboxylating) | 9-methyl-decanoyl-ACP + proton + Malonyl-[acyl-carrier protein] → 11-methyl-3-oxo-dodecanoyl-ACP + acyl carrier protein + Carbon dioxide | cytosol | 2.3.1.41 | UOI_RS0109865 and UOI_RS0109845 | -
3OAR11M12: 11-methyl-3-oxo-dodecanoyl-ACPNADP+ oxidoreductase | 11-methyl-3-oxo-dodecanoyl-ACP + proton + Nicotinamide adenine dinucleotide phosphate - reduced ⇌ 11-methyl-3-hydroxy-dodecanoyl-ACP + Nicotinamide adenine dinucleotide phosphate | cytosol | 1.1.1.100 | UOI_RS0113075 or UOI_RS0109855 or UOI_RS0115020 or UOI_RS0114130 or UOI_RS0114135 or UOI_RS0111395 | -
3HAD11M12: 11-methyl-3-hydroxy-dodecanoyl-ACP hydro-lyase | 11-methyl-3-hydroxy-dodecanoyl-ACP → 11-methyl-trans-dodec-2-enoyl-ACP + Water | cytosol | 4.2.1.59 | - | -
EAR11M12x: 11-methyl-trans-dodec-2-enoyl-ACPNAD+ oxidoreductase (A-specific) | 11-methyl-trans-dodec-2-enoyl-ACP + proton + Nicotinamide adenine dinucleotide - reduced → 11-methyl-dodecanoyl-ACP + Nicotinamide adenine dinucleotide | cytosol | 1.3.1.9 | UOI_RS0112770 | -
3OAS4M3O6: 4-methyl-3-oxo-hexanoyl-ACPmalonyl-[acyl-carrier-protein] C-acyltransferase (decarboxylating) | 2-methylbutanoyl-ACP,2-methylbutyryl-ACP + proton + Malonyl-[acyl-carrier protein] → 4-methyl-3-oxo-hexanoyl-ACP + acyl carrier protein + Carbon dioxide | cytosol | 2.3.1.41 | UOI_RS0109865 and UOI_RS0109845 | -
3OAR4M6: 4-methyl-3-oxo-hexanoyl-ACPNADP+ oxidoreductase | 4-methyl-3-oxo-hexanoyl-ACP + proton + Nicotinamide adenine dinucleotide phosphate - reduced ⇌ 4-methyl-3-hydroxy-hexanoyl-ACP + Nicotinamide adenine dinucleotide phosphate | cytosol | 1.1.1.100 | UOI_RS0115020 or UOI_RS0109855 or UOI_RS0113075 or UOI_RS0111395 or UOI_RS0114135 or UOI_RS0114130 | -
3HAD4M6: 4-methyl-3-hydroxy-hexanoyl-ACP hydro-lyase | 4-methyl-3-hydroxy-hexanoyl-ACP → 4-methyl-trans-hex-2-enoyl-ACP + Water | cytosol | 4.2.1.59 | - | -
EAR4M6x: 4-methyl-trans-hex-2-enoyl-ACPNAD+ oxidoreductase (A-specific) | 4-methyl-trans-hex-2-enoyl-ACP + proton + Nicotinamide adenine dinucleotide - reduced → 4-methyl-hexanoyl-ACP + Nicotinamide adenine dinucleotide | cytosol | 1.3.1.9 | UOI_RS0112770 | -
3OAS4M6: 4-methyl-hexanoyl-ACPmalonyl-[acyl-carrier-protein] C-acyltransferase (decarboxylating) | 4-methyl-hexanoyl-ACP + proton + Malonyl-[acyl-carrier protein] → 6-methyl-3-oxo-octanoyl-ACP + acyl carrier protein + Carbon dioxide | cytosol | 2.3.1.41 | UOI_RS0109845 and UOI_RS0109865 | -
3OAR6M8: 6-methyl-3-oxo-octanoyl-ACPNADP+ oxidoreductase | 6-methyl-3-oxo-octanoyl-ACP + proton + Nicotinamide adenine dinucleotide phosphate - reduced ⇌ 6-methyl-3-hydroxy-octanoyl-ACP + Nicotinamide adenine dinucleotide phosphate | cytosol | 1.1.1.100 | UOI_RS0114135 or UOI_RS0111395 or UOI_RS0114130 or UOI_RS0113075 or UOI_RS0115020 or UOI_RS0109855 | -
3HAD6M8: 6-methyl-3-hydroxy-octanoyl-ACP hydro-lyase | 6-methyl-3-hydroxy-octanoyl-ACP → 6-methyl-trans-oct-2-enoyl-ACP + Water | cytosol | 4.2.1.59 | - | -
EAR6M8x: 6-methyl-trans-oct-2-enoyl-ACPNAD+ oxidoreductase (A-specific) | 6-methyl-trans-oct-2-enoyl-ACP + proton + Nicotinamide adenine dinucleotide - reduced → 6-methyl-octanoyl-ACP + Nicotinamide adenine dinucleotide | cytosol | 1.3.1.9 | UOI_RS0112770 | -
3OAS6M8: 6-methyl-octanoyl-ACPmalonyl-[acyl-carrier-protein] C-acyltransferase (decarboxylating) | 6-methyl-octanoyl-ACP + proton + Malonyl-[acyl-carrier protein] → 8-methyl-3-oxo-decanoyl-ACP + acyl carrier protein + Carbon dioxide | cytosol | 2.3.1.41 | UOI_RS0109865 and UOI_RS0109845 | -
3OAR8M10: 8-methyl-3-oxo-decanoyl-ACPNADP+ oxidoreductase | 8-methyl-3-oxo-decanoyl-ACP + proton + Nicotinamide adenine dinucleotide phosphate - reduced ⇌ 8-methyl-3-hydroxy-decanoyl-ACP + Nicotinamide adenine dinucleotide phosphate | cytosol | 1.1.1.100 | UOI_RS0111395 or UOI_RS0114135 or UOI_RS0114130 or UOI_RS0115020 or UOI_RS0109855 or UOI_RS0113075 | -
3HAD8M10: 8-methyl-3-hydroxy-decanoyl-ACP hydro-lyase | 8-methyl-3-hydroxy-decanoyl-ACP → 8-methyl-trans-dec-2-enoyl-ACP + Water | cytosol | 4.2.1.59 | - | -
EAR8M10x: 8-methyl-trans-dec-2-enoyl-ACPNAD+ oxidoreductase (A-specific) | 8-methyl-trans-dec-2-enoyl-ACP + proton + Nicotinamide adenine dinucleotide - reduced → 8-methyl-decanoyl-ACP + Nicotinamide adenine dinucleotide | cytosol | 1.3.1.9 | UOI_RS0112770 | -
3OAS8M10: 8-methyl-decanoyl-ACPmalonyl-[acyl-carrier-protein] C-acyltransferase (decarboxylating) | 8-methyl-decanoyl-ACP + proton + Malonyl-[acyl-carrier protein] → 10-methyl-3-oxo-dodecanoyl-ACP + acyl carrier protein + Carbon dioxide | cytosol | 2.3.1.41 | UOI_RS0109865 and UOI_RS0109845 | -
3OAR10M12: 10-methyl-3-oxo-dodecanoyl-ACPNADP+ oxidoreductase | 10-methyl-3-oxo-dodecanoyl-ACP + proton + Nicotinamide adenine dinucleotide phosphate - reduced ⇌ 10-methyl-3-hydroxy-dodecanoyl-ACP + Nicotinamide adenine dinucleotide phosphate | cytosol | 1.1.1.100 | UOI_RS0114135 or UOI_RS0111395 or UOI_RS0114130 or UOI_RS0113075 or UOI_RS0115020 or UOI_RS0109855 | -
3HAD10M12: 10-methyl-3-hydroxy-dodecanoyl-ACP hydro-lyase | 10-methyl-3-hydroxy-dodecanoyl-ACP → 10-methyl-trans-dodec-2-enoyl-ACP + Water | cytosol | 4.2.1.59 | - | -
EAR10M12x: 10-methyl-trans-dodec-2-enoyl-ACPNAD+ oxidoreductase (A-specific) | 10-methyl-trans-dodec-2-enoyl-ACP + proton + Nicotinamide adenine dinucleotide - reduced → 10-methyl-dodecanoyl-ACP + Nicotinamide adenine dinucleotide | cytosol | 1.3.1.9 | UOI_RS0112770 | -
3OAS4M5: 4-methyl-pentanoyl-ACPmalonyl-[acyl-carrier-protein] C-acyltransferase (decarboxylating) | 4-methyl-pentanoyl-ACP + proton + Malonyl-[acyl-carrier protein] → 6-methyl-3-oxo-heptanoyl-ACP + acyl carrier protein + Carbon dioxide | cytosol | 2.3.1.41 | UOI_RS0109845 and UOI_RS0109865 | -
3OAR6M7: 6-methyl-3-oxo-heptanoyl-ACPNADP+ oxidoreductase | 6-methyl-3-oxo-heptanoyl-ACP + proton + Nicotinamide adenine dinucleotide phosphate - reduced ⇌ 6-methyl-3-hydroxy-heptanoyl-ACP + Nicotinamide adenine dinucleotide phosphate | cytosol | 1.1.1.100 | UOI_RS0111395 or UOI_RS0114135 or UOI_RS0114130 or UOI_RS0113075 or UOI_RS0115020 or UOI_RS0109855 | -
3OAS60: 3-oxoacyl-[acyl-carrier-protein] synthase (n-C6:0) | Butyryl-ACP (n-C4:0ACP) + proton + Malonyl-[acyl-carrier protein] → 3-Oxohexanoyl-[acyl-carrier protein] + acyl carrier protein + Carbon dioxide | cytosol | 2.3.1.41 | (UOI_RS0109865 and UOI_RS0109845) or UOI_RS0115730 | -
3OAR60: 3-oxoacyl-[acyl-carrier-protein] reductase (n-C6:0) | 3-Oxohexanoyl-[acyl-carrier protein] + proton + Nicotinamide adenine dinucleotide phosphate - reduced ⇌ (R)-3-Hydroxyhexanoyl-[acyl-carrier protein] + Nicotinamide adenine dinucleotide phosphate | cytosol | 1.1.1.100 | UOI_RS0114130 or UOI_RS0114135 or UOI_RS0111395 or UOI_RS0109855 or UOI_RS0115020 or UOI_RS0113075 | -
3OAS6M7: 6-methyl-heptanoyl-ACPmalonyl-[acyl-carrier-protein] C-acyltransferase (decarboxylating) | 6-methyl-heptanoyl-ACP + proton + Malonyl-[acyl-carrier protein] → 8-methyl-3-oxo-nonanoyl-ACP + acyl carrier protein + Carbon dioxide | cytosol | 2.3.1.41 | UOI_RS0109845 and UOI_RS0109865 | -
3OAR8M9: 8-methyl-3-oxo-nonanoyl-ACPNADP+ oxidoreductase | 8-methyl-3-oxo-nonanoyl-ACP + proton + Nicotinamide adenine dinucleotide phosphate - reduced ⇌ 8-methyl-3-hydroxy-nonanoyl-ACP + Nicotinamide adenine dinucleotide phosphate | cytosol | 1.1.1.100 | UOI_RS0113075 or UOI_RS0115020 or UOI_RS0109855 or UOI_RS0114135 or UOI_RS0111395 or UOI_RS0114130 | -
3OAS80: 3-oxoacyl-[acyl-carrier-protein] synthase (n-C8:0) | proton + Hexanoyl-ACP (n-C6:0ACP) + Malonyl-[acyl-carrier protein] → 3-Oxooctanoyl-[acyl-carrier protein] + acyl carrier protein + Carbon dioxide | cytosol | 2.3.1.41 | (UOI_RS0109845 and UOI_RS0109865) or UOI_RS0115730 | -
3OAR80: 3-oxoacyl-[acyl-carrier-protein] reductase (n-C8:0) | 3-Oxooctanoyl-[acyl-carrier protein] + proton + Nicotinamide adenine dinucleotide phosphate - reduced ⇌ (R)-3-Hydroxyoctanoyl-[acyl-carrier protein] + Nicotinamide adenine dinucleotide phosphate | cytosol | 1.1.1.100 | UOI_RS0115020 or UOI_RS0109855 or UOI_RS0113075 or UOI_RS0114135 or UOI_RS0111395 or UOI_RS0114130 | -
3OAS8M9: 8-methyl-nonanoyl-ACPmalonyl-[acyl-carrier-protein] C-acyltransferase (decarboxylating) | 8-methyl-nonanoyl-ACP + proton + Malonyl-[acyl-carrier protein] → 10-methyl-3-oxo-undecanoyl-ACP + acyl carrier protein + Carbon dioxide | cytosol | 2.3.1.41 | UOI_RS0109865 and UOI_RS0109845 | -
3OAR10M11: 10-methyl-3-oxo-undecanoyl-ACPNADP+ oxidoreductase | 10-methyl-3-oxo-undecanoyl-ACP + proton + Nicotinamide adenine dinucleotide phosphate - reduced ⇌ 10-methyl-3-hydroxy-undecanoyl-ACP + Nicotinamide adenine dinucleotide phosphate | cytosol | 1.1.1.100 | UOI_RS0114130 or UOI_RS0111395 or UOI_RS0114135 or UOI_RS0109855 or UOI_RS0115020 or UOI_RS0113075 | -
KAS14: beta-ketoacyl-ACP synthase | Acetyl-ACP + proton + Malonyl-[acyl-carrier protein] → acyl carrier protein + Acetoacetyl-ACP + Carbon dioxide | cytosol | 2.3.1.41 | (UOI_RS0109845 and UOI_RS0109865) or UOI_RS0115730 | -
3OAR40: 3-oxoacyl-[acyl-carrier-protein] reductase (n-C4:0) | Acetoacetyl-ACP + proton + Nicotinamide adenine dinucleotide phosphate - reduced ⇌ (3R)-3-Hydroxyacyl-[acyl-carrier protein] + Nicotinamide adenine dinucleotide phosphate | cytosol | 1.1.1.100 | UOI_RS0111395 or UOI_RS0114135 or UOI_RS0114130 or UOI_RS0113075 or UOI_RS0115020 or UOI_RS0109855 | -
EAR10M11x: 10-methyl-trans-undec-2-enoyl-ACPNAD+ oxidoreductase (A-specific) | 10-methyl-trans-undec-2-enoyl-ACP + proton + Nicotinamide adenine dinucleotide - reduced → 10-methyl-undecanoyl-ACP + Nicotinamide adenine dinucleotide | cytosol | 1.3.1.9 | UOI_RS0112770 | -
EAR120x: enoyl-[acyl-carrier-protein] reductase (NADH) (n-C12:0) | proton + Nicotinamide adenine dinucleotide - reduced + trans-Dodec-2-enoyl-[acyl-carrier protein] → Dodecanoyl-ACP (n-C12:0ACP) + Nicotinamide adenine dinucleotide | cytosol | 1.3.1.9 | UOI_RS0112770 | -
EAR12M13x: 12-methyl-trans-tridec-2-enoyl-ACPNAD+ oxidoreductase (A-specific) | 12-methyl-trans-tridec-2-enoyl-ACP + proton + Nicotinamide adenine dinucleotide - reduced → 12-methyl-tridecanoyl-ACP + Nicotinamide adenine dinucleotide | cytosol | 1.3.1.9 | UOI_RS0112770 | -
EAR140x: enoyl-[acyl-carrier-protein] reductase (NADH) (n-C14:0) | proton + Nicotinamide adenine dinucleotide - reduced + trans-Tetradec-2-enoyl-[acyl-carrier protein] → Myristoyl-ACP (n-C14:0ACP) + Nicotinamide adenine dinucleotide | cytosol | 1.3.1.9 | UOI_RS0112770 | -
EAR14M15x: 14-methyl-trans-pentadec-2-enoyl-ACPNAD+ oxidoreductase (A-specific) | 14-methyl-trans-pentadec-2-enoyl-ACP + proton + Nicotinamide adenine dinucleotide - reduced → 14-methyl-pentadecanoyl-ACP + Nicotinamide adenine dinucleotide | cytosol | 1.3.1.9 | UOI_RS0112770 | -
EAR160x: enoyl-[acyl-carrier-protein] reductase (NADH) (n-C16:0) | proton + Nicotinamide adenine dinucleotide - reduced + trans-Hexadec-2-enoyl-[acyl-carrier protein] → Nicotinamide adenine dinucleotide + Palmitoyl-ACP (n-C16:0ACP) | cytosol | 1.3.1.9 | UOI_RS0112770 | -
EAR180x: enoyl-[acyl-carrier-protein] reductase (NADH) (n-C18:0) | proton + Nicotinamide adenine dinucleotide - reduced + trans-octadec-2-enoyl-[acyl-carrier protein] → Nicotinamide adenine dinucleotide + Octadecanoyl-ACP (n-C18:0ACP) | cytosol | 1.3.1.9 | UOI_RS0112770 | -
EAR40x: enoyl-[acyl-carrier-protein] reductase (NADH) (n-C4:0) | But-2-enoyl-[acyl-carrier protein] + proton + Nicotinamide adenine dinucleotide - reduced → Butyryl-ACP (n-C4:0ACP) + Nicotinamide adenine dinucleotide | cytosol | 1.3.1.9 | UOI_RS0112770 | -
EAR4M5x: 4-methyl-trans-pent-2-enoyl-ACPNAD+ oxidoreductase (A-specific) | 4-methyl-trans-pent-2-enoyl-ACP + proton + Nicotinamide adenine dinucleotide - reduced → 4-methyl-pentanoyl-ACP + Nicotinamide adenine dinucleotide | cytosol | 1.3.1.9 | UOI_RS0112770 | -
EAR60x: enoyl-[acyl-carrier-protein] reductase (NADH) (n-C6:0) | proton + Nicotinamide adenine dinucleotide - reduced + trans-Hex-2-enoyl-[acyl-carrier protein] → Hexanoyl-ACP (n-C6:0ACP) + Nicotinamide adenine dinucleotide | cytosol | 1.3.1.9 | UOI_RS0112770 | -
EAR6M7x: 6-methyl-trans-hept-2-enoyl-ACPNAD+ oxidoreductase (A-specific) | 6-methyl-trans-hept-2-enoyl-ACP + proton + Nicotinamide adenine dinucleotide - reduced → 6-methyl-heptanoyl-ACP + Nicotinamide adenine dinucleotide | cytosol | 1.3.1.9 | UOI_RS0112770 | -
EAR80x: enoyl-[acyl-carrier-protein] reductase (NADH) (n-C8:0) | proton + Nicotinamide adenine dinucleotide - reduced + trans-Oct-2-enoyl-[acyl-carrier protein] → Nicotinamide adenine dinucleotide + Octanoyl-ACP (n-C8:0ACP) | cytosol | 1.3.1.9 | UOI_RS0112770 | -
EAR8M9x: 8-methyl-trans-non-2-enoyl-ACPNAD+ oxidoreductase (A-specific) | 8-methyl-trans-non-2-enoyl-ACP + proton + Nicotinamide adenine dinucleotide - reduced → 8-methyl-nonanoyl-ACP + Nicotinamide adenine dinucleotide | cytosol | 1.3.1.9 | UOI_RS0112770 | -
ECOAH12: 3-hydroxyacyl-CoA dehydratase (3-hydroxyisobutyryl-CoA) | 2-Methylprop-2-enoyl-CoA + Water → (S)-3-Hydroxyisobutyryl-CoA | cytosol | 4.2.1.17 | UOI_RS0115780 or CsakCS931_RS05125 or UOI_RS0103715 | -
ECOAH9: 2-Methylprop-2-enoyl-CoA (2-Methylbut-2-enoyl-CoA) | 2-methylcrotonoyl-CoA(4-) + Water ⇌ (2S,3S)-3-hydroxy-2-methylbutanoyl-CoA(4-) | cytosol | 4.2.1.17 | UOI_RS0115780 or CsakCS931_RS05125 or UOI_RS0103715 | -
HACD9: 3-hydroxyacyl-CoA dehydrogenase (2-Methylacetoacetyl-CoA) | (2S,3S)-3-hydroxy-2-methylbutanoyl-CoA(4-) + Nicotinamide adenine dinucleotide ⇌ 2-methylacetoacetyl-CoA(4-) + proton + Nicotinamide adenine dinucleotide - reduced | cytosol | 1.1.1.35 | ((UOI_RS0103715 or UOI_RS0115780 or WP_071602609.1) and unknown gene) or (UOI_RS0103715 or WP_071602609.1 or UOI_RS0115780) | -
FACOAL140i: Fatty-Acid- Coenzyme A Ligase (Tetradecanoate) | ATP + Coenzyme A + tetradecanoate (n-C14:0) → AMP + Diphosphate + Tetradecanoyl-CoA (n-C14:0CoA) | cytosol | 6.2.1.3 | UOI_RS0114115 or WP_071603470.1 or UOI_RS0113410 | -
FACOAL160i: C160 Fatty Acid Activation | ATP + Coenzyme A + Hexadecanoate (n-C16:0) → AMP + Palmitoyl-CoA (n-C16:0CoA) + Diphosphate | cytosol | 6.2.1.3 | UOI_RS0114115 or WP_071603470.1 or UOI_RS0113410 | -
FACOAL161: Fatty-Acid- Coenzyme A Ligase (Hexadecenoate) | ATP + Coenzyme A + Hexadecenoate (n-C16:1) ⇌ AMP + Hexadecenoyl-CoA (n-C16:1CoA) + Diphosphate | cytosol | - | UOI_RS0114115 or UOI_RS0113410 or WP_071603470.1 | -
FACOAL180i: C180 Fatty Acid Activation | ATP + Coenzyme A + octadecanoate (n-C18:0) → AMP + Diphosphate + Stearoyl-CoA (n-C18:0CoA) | cytosol | 6.2.1.3 | UOI_RS0114115 or UOI_RS0113410 or WP_071603470.1 | -
FACOAL181i: C181 Fatty Acid Activation | ATP + Coenzyme A + octadecenoate (n-C18:1) → AMP + Octadecenoyl-CoA (n-C18:1CoA) + Diphosphate | cytosol | 6.2.1.3 | UOI_RS0114115 or WP_071603470.1 or UOI_RS0113410 | -
FACOALAI15: fatty-acid--CoA ligase (ANTEISO15) | ATP + Coenzyme A + Fatty acid (Anteiso-C15:0) ⇌ fa4coa,Anteiso-C15:0 CoA Anteisopentadecanoyl-CoA + AMP + Diphosphate | cytosol | 6.2.1.3 | WP_071603470.1 or UOI_RS0113410 or UOI_RS0114115 | -
FACOALAI17: fatty-acid--CoA ligase (ANTEISO17) | ATP + Coenzyme A + Fatty acid (Anteiso-C17:0) ⇌ fa12coa,Anteiso-C17:0 CoA Anteisoheptadecanoyl-CoA + AMP + Diphosphate | cytosol | 6.2.1.3 | UOI_RS0113410 or WP_071603470.1 or UOI_RS0114115 | -
FACOALI14: fatty-acid--CoA ligase (ISO14) | ATP + Coenzyme A + Fatty acid (Iso-C14:0) ⇌ AMP + fa1coa,Iso-C14:0 CoA Isotetradecanoyl-CoA + Diphosphate | cytosol | 6.2.1.3 | UOI_RS0114115 or UOI_RS0113410 or WP_071603470.1 | -
FACOALI15: fatty-acid--CoA ligase (ISO15) | ATP + Coenzyme A + Fatty acid (Iso-C15:0) ⇌ AMP + fa3coa,Iso-C15:0 CoA Isopentadecanoyl-CoA + Diphosphate | cytosol | 6.2.1.3 | WP_071603470.1 or UOI_RS0113410 or UOI_RS0114115 | -
FACOALI16: fatty-acid--CoA ligase (ISO16) | ATP + Coenzyme A + Fatty acid (iso-C16:0) ⇌ AMP + fa6coa,Iso-C16:0 CoA Isohexadecanoyl-CoA + Diphosphate | cytosol | 6.2.1.3 | UOI_RS0113410 or WP_071603470.1 or UOI_RS0114115 | -
FACOALI17: fatty-acid--CoA ligase (ISO17) | ATP + Coenzyme A + Fatty acid (Iso-C17:0) ⇌ AMP + fa11coa, Iso-C17:0 CoA Isoheptadecanoyl-CoA + Diphosphate | cytosol | 6.2.1.3 | WP_071603470.1 or UOI_RS0113410 or UOI_RS0114115 | -
HACD1: 3-hydroxyacyl-CoA dehydrogenase (acetoacetyl-CoA) | Acetoacetyl-CoA + proton + Nicotinamide adenine dinucleotide - reduced ⇌ (S)-3-hydroxybutanoyl-CoA(4-) + Nicotinamide adenine dinucleotide | cytosol | 1.1.1.35 | ((UOI_RS0103715 or UOI_RS0115780 or WP_071602609.1) and unknown gene) or (UOI_RS0115780 or WP_071602609.1 or UOI_RS0103715) | -
ECOAH1: 3-hydroxyacyl-CoA dehydratase (3-hydroxybutanoyl-CoA) | (S)-3-hydroxybutanoyl-CoA(4-) ⇌ crotonoyl-CoA(4-) + Water | cytosol | 4.2.1.17 | UOI_RS0103715 or CsakCS931_RS05125 or UOI_RS0115780 | -
HACD2: 3-hydroxyacyl-CoA dehydrogenase (3-oxohexanoyl-CoA) | 3-Oxohexanoyl-CoA + proton + Nicotinamide adenine dinucleotide - reduced ⇌ (S)-3-Hydroxyhexanoyl-CoA + Nicotinamide adenine dinucleotide | cytosol | 1.1.1.35 | ((UOI_RS0103715 or WP_071602609.1 or UOI_RS0115780) and unknown gene) or (UOI_RS0103715 or UOI_RS0115780 or WP_071602609.1) | -
HACD3: 3-hydroxyacyl-CoA dehydrogenase (3-oxooctanoyl-CoA) | 3-Oxooctanoyl-CoA + proton + Nicotinamide adenine dinucleotide - reduced ⇌ (S)-3-Hydroxyoctanoyl-CoA + Nicotinamide adenine dinucleotide | cytosol | 1.1.1.35 | (unknown gene and (WP_071602609.1 or UOI_RS0115780 or UOI_RS0103715)) or (UOI_RS0103715 or UOI_RS0115780 or WP_071602609.1) | -
ECOAH3: 3-hydroxyacyl-CoA dehydratase (3-hydroxyoctanoyl-CoA) | (S)-3-Hydroxyoctanoyl-CoA ⇌ Water + trans-Oct-2-enoyl-CoA | cytosol | 4.2.1.17 | CsakCS931_RS05125 or UOI_RS0115780 or UOI_RS0103715 | -
HACD4: 3-hydroxyacyl-CoA dehydrogenase (3-oxodecanoyl-CoA) | 3-Oxodecanoyl-CoA + proton + Nicotinamide adenine dinucleotide - reduced ⇌ (S)-3-Hydroxydecanoyl-CoA + Nicotinamide adenine dinucleotide | cytosol | 1.1.1.35 | (unknown gene and (UOI_RS0103715 or WP_071602609.1 or UOI_RS0115780)) or (UOI_RS0103715 or UOI_RS0115780 or WP_071602609.1) | -
ECOAH4: 3-hydroxyacyl-CoA dehydratase (3-hydroxydecanoyl-CoA) | (S)-3-Hydroxydecanoyl-CoA ⇌ trans-Dec-2-enoyl-CoA + Water | cytosol | 4.2.1.17 | UOI_RS0103715 or UOI_RS0115780 or CsakCS931_RS05125 | -
HACD5: 3-hydroxyacyl-CoA dehydrogenase (3-oxododecanoyl-CoA) | 3-Oxododecanoyl-CoA + proton + Nicotinamide adenine dinucleotide - reduced ⇌ (S)-3-Hydroxydodecanoyl-CoA + Nicotinamide adenine dinucleotide | cytosol | 1.1.1.35 | ((UOI_RS0103715 or WP_071602609.1 or UOI_RS0115780) and unknown gene) or (UOI_RS0115780 or WP_071602609.1 or UOI_RS0103715) | -
ECOAH5: 3-hydroxyacyl-CoA dehydratase (3-hydroxydodecanoyl-CoA) | (S)-3-Hydroxydodecanoyl-CoA ⇌ trans-Dodec-2-enoyl-CoA + Water | cytosol | 4.2.1.17 | CsakCS931_RS05125 or UOI_RS0115780 or UOI_RS0103715 | -
HACD6: 3-hydroxyacyl-CoA dehydrogenase (3-oxotetradecanoyl-CoA) | 3-Oxotetradecanoyl-CoA + proton + Nicotinamide adenine dinucleotide - reduced ⇌ (S)-3-Hydroxytetradecanoyl-CoA + Nicotinamide adenine dinucleotide | cytosol | 1.1.1.35 | ((UOI_RS0103715 or WP_071602609.1 or UOI_RS0115780) and unknown gene) or (WP_071602609.1 or UOI_RS0115780 or UOI_RS0103715) | -
ECOAH6: 3-hydroxyacyl-CoA dehydratase (3-hydroxytetradecanoyl-CoA) | (S)-3-Hydroxytetradecanoyl-CoA ⇌ Water + trans-Tetradec-2-enoyl-CoA | cytosol | 4.2.1.17 | UOI_RS0115780 or CsakCS931_RS05125 or UOI_RS0103715 | -
HACD7: 3-hydroxyacyl-CoA dehydrogenase (3-oxohexadecanoyl-CoA) | 3-oxopalmitoyl-CoA(4-) + proton + Nicotinamide adenine dinucleotide - reduced ⇌ (S)-3-Hydroxyhexadecanoyl-CoA + Nicotinamide adenine dinucleotide | cytosol | 1.1.1.35 | ((WP_071602609.1 or UOI_RS0115780 or UOI_RS0103715) and unknown gene) or (UOI_RS0115780 or WP_071602609.1 or UOI_RS0103715) | -
ECOAH7: 3-hydroxyacyl-CoA dehydratase (3-hydroxyhexadecanoyl-CoA) | (S)-3-Hydroxyhexadecanoyl-CoA ⇌ Water + trans-Hexadec-2-enoyl-CoA | cytosol | 4.2.1.17 | CsakCS931_RS05125 or UOI_RS0115780 or UOI_RS0103715 | -
HADPCOADH3: 3-hydroxyadipyl-CoA dehydrogenase (NADH) | (3S)-3-Hydroxyadipyl-CoA + Nicotinamide adenine dinucleotide → proton + Nicotinamide adenine dinucleotide - reduced + 3-Oxoadipyl-CoA | cytosol | 1.1.1.35 | (unknown gene and (UOI_RS0115780 or WP_071602609.1 or UOI_RS0103715)) or (WP_071602609.1 or UOI_RS0115780 or UOI_RS0103715) | -
RE0578C: Palmitoyl Coenzyme A Hydrolase | docosanoylcoa + Water ⇌ Coenzyme A + Behenic acid + proton | cytosol | - | UOI_RS0115110 or WP_004387459.1 | -
RE0579C: Palmitoyl Coenzyme A Hydrolase | Water + tetracosanoyl-CoA (n-C24:0CoA) ⇌ Coenzyme A + proton + lignocerate | cytosol | 3.1.2.2 | UOI_RS0115110 or WP_004387459.1 | -
RE3237C: RE3237 | Water + nervonyl coenzyme A ⇌ Coenzyme A + proton + nervonate | cytosol | - | UOI_RS0115110 or WP_004387459.1 | -
RE3238C: RE3238 | 11-cis-eicosenoyl-CoA + Water ⇌ Eicosenoic acid + Coenzyme A + proton | cytosol | - | WP_004387459.1 or UOI_RS0115110 | -
RE3239C: RE3239 | cis-13-docosenoyl-CoA + Water ⇌ Coenzyme A + docosenoic acid (C22:1) + proton | cytosol | - | UOI_RS0115110 or WP_004387459.1 | -

Genes: UOI_RS0111395, UOI_RS0114135, UOI_RS0114130, UOI_RS0115020, UOI_RS0109855, UOI_RS0113075, UOI_RS0109845, UOI_RS0109865, UOI_RS0115730, UOI_RS0112770, UOI_RS0103715, CsakCS931_RS05125, UOI_RS0115780, UOI_RS0114115, WP_071603470.1, UOI_RS0113410, WP_071602609.1, UOI_RS0115110, WP_004387459.1